Model Exported from COBRA Toolbox (hongzhonglu/yeast_GEM_multi_omics_analysis): Phenylalanine metabolism
Organism: Saccharomyces cerevisiae S288C
3 reactions and 5 genes.

- H+ + NADH + phenylacetaldehyde -> 2-phenylethanol + NAD in the cytoplasm. aldehyde dehydrogenase (2-phenylethanol, NAD), encoded by ADH5 or SFA1 or ADH1.
- H2O + NAD + phenylacetaldehyde -> 2 H+ + NADH + phenylacetic acid in the cytoplasm. aldehyde dehydrogenase (phenylacetaldehyde, NAD), encoded by ALD3 or ALD2.
- H+ + phenylacetic acid -> 4-hydroxyphenyl acetate in the cytoplasm. R06790, no gene assigned. metabolites observed in metabolomics data (PR #156) | MetaNetX ID curated (PR #220)